EMBL GEMs Microbacterium humi DSM 21799: Cell Envelope Biosynthesis
Organism: Microbacterium humi DSM 21799
102 reactions and 45 genes.
The model file names no subsystems; reactions are grouped by the subsystem or pathway that their identifiers have in BiGG, VMH, KEGG or MetaCyc, so a group may be only a fragment of its pathway.

reaction | equation | compartment | EC | gene rule | PMID
3OAR40: 3-oxoacyl-[acyl-carrier-protein] reductase (n-C4:0) | Acetoacetyl-ACP + H+ + NADPH <-> (3R)-3-Hydroxyacyl-[acyl-carrier protein] + NADP+ | cytosol | 1.1.1.100 | WP_091178905.1 or WP_091179880.1 or WP_091181669.1 or WP_091182283.1 or WP_091182354.1 or WP_091183664.1 | -
3HAD40: 3-hydroxyacyl-[acyl-carrier-protein] dehydratase (n-C4:0) | (3R)-3-Hydroxyacyl-[acyl-carrier protein] -> But-2-enoyl-[acyl-carrier protein] + H2O | cytosol | 4.2.1.58 | - | -
EAR40x: Enoyl-[acyl-carrier-protein] reductase (NADH) (n-C4:0) | But-2-enoyl-[acyl-carrier protein] + H+ + NADH -> Butyryl-ACP (n-C4:0ACP) + NAD+ | cytosol | 2.3.1.- | - | -
3OAS60: 3-oxoacyl-[acyl-carrier-protein] synthase (n-C6:0) | Butyryl-ACP (n-C4:0ACP) + H+ + Malonyl-[acyl-carrier protein] -> 3-Oxohexanoyl-[acyl-carrier protein] + Acyl carrier protein + CO2 | cytosol | 2.3.1.86 | WP_091185750.1 | -
3OAR60: 3-oxoacyl-[acyl-carrier-protein] reductase (n-C6:0) | 3-Oxohexanoyl-[acyl-carrier protein] + H+ + NADPH <-> (R)-3-Hydroxyhexanoyl-[acyl-carrier protein] + NADP+ | cytosol | 2.3.1.86 | WP_091178905.1 or WP_091179880.1 or WP_091181669.1 or WP_091182283.1 or WP_091182354.1 or WP_091183664.1 | -
3HAD60: 3-hydroxyacyl-[acyl-carrier-protein] dehydratase (n-C6:0) | (R)-3-Hydroxyhexanoyl-[acyl-carrier protein] -> H2O + Trans-Hex-2-enoyl-[acyl-carrier protein] | cytosol | 4.2.1.59 | - | -
EAR60x: Enoyl-[acyl-carrier-protein] reductase (NADH) (n-C6:0) | H+ + NADH + Trans-Hex-2-enoyl-[acyl-carrier protein] -> Hexanoyl-ACP (n-C6:0ACP) + NAD+ | cytosol | 2.3.1.- | - | -
3OAS80: 3-oxoacyl-[acyl-carrier-protein] synthase (n-C8:0) | H+ + Hexanoyl-ACP (n-C6:0ACP) + Malonyl-[acyl-carrier protein] -> 3-Oxooctanoyl-[acyl-carrier protein] + Acyl carrier protein + CO2 | cytosol | 2.3.1.86 | WP_091185750.1 | -
3OAR80: 3-oxoacyl-[acyl-carrier-protein] reductase (n-C8:0) | 3-Oxooctanoyl-[acyl-carrier protein] + H+ + NADPH <-> (R)-3-Hydroxyoctanoyl-[acyl-carrier protein] + NADP+ | cytosol | 2.3.1.86 | WP_091178905.1 or WP_091179880.1 or WP_091181669.1 or WP_091182283.1 or WP_091182354.1 or WP_091183664.1 | -
AACPS1: Acyl-[acyl-carrier-protein] synthetase (n-C14:0) | Acyl carrier protein + ATP + Tetradecanoate (n-C14:0) -> AMP + Myristoyl-ACP (n-C14:0ACP) + Diphosphate | cytosol | 6.2.1.20 | WP_091183183.1 | -
3OAS160: 3-oxoacyl-[acyl-carrier-protein] synthase (n-C16:0) | H+ + Malonyl-[acyl-carrier protein] + Myristoyl-ACP (n-C14:0ACP) -> 3-Oxohexadecanoyl-[acyl-carrier protein] + Acyl carrier protein + CO2 | cytosol | 2.3.1.86 | WP_091185750.1 | -
3OAR160: 3-oxoacyl-[acyl-carrier-protein] reductase (n-C16:0) | 3-Oxohexadecanoyl-[acyl-carrier protein] + H+ + NADPH <-> R-3-hydroxypalmitoyl-[acyl-carrier protein] + NADP+ | cytosol | 2.3.1.86 | WP_091178905.1 or WP_091179880.1 or WP_091181669.1 or WP_091182283.1 or WP_091182354.1 or WP_091183664.1 | -
3HAD160: 3-hydroxyacyl-[acyl-carrier-protein] dehydratase (n-C16:0) | R-3-hydroxypalmitoyl-[acyl-carrier protein] -> H2O + Trans-Hexadec-2-enoyl-[acyl-carrier protein] | cytosol | 4.2.1.59 | - | -
EAR160y: Enoyl-[acyl-carrier-protein] reductase (NADPH) (n-C16:0) | H+ + NADPH + Trans-Hexadec-2-enoyl-[acyl-carrier protein] -> NADP+ + Palmitoyl-ACP (n-C16:0ACP) | cytosol | 1.3.1.10 | - | -
3OAS180: 3-oxoacyl-[acyl-carrier-protein] synthase (n-C18:0) | H+ + Malonyl-[acyl-carrier protein] + Palmitoyl-ACP (n-C16:0ACP) -> 3-Oxooctadecanoyl-[acyl-carrier protein] + Acyl carrier protein + CO2 | cytosol | 2.3.1.41 | WP_091185750.1 | -
3OAR180: 3-oxoacyl-[acyl-carrier-protein] reductase (n-C18:0) | 3-Oxooctadecanoyl-[acyl-carrier protein] + H+ + NADPH <-> (R)-3-Hydroxyoctadecanoyl-[acyl-carrier protein] + NADP+ | cytosol | 1.1.1.100 | WP_091178905.1 or WP_091179880.1 or WP_091181669.1 or WP_091182283.1 or WP_091182354.1 or WP_091183664.1 | -
3HAD180: 3-hydroxyacyl-[acyl-carrier-protein] dehydratase (n-C18:0) | (R)-3-Hydroxyoctadecanoyl-[acyl-carrier protein] -> H2O + Trans-octadec-2-enoyl-[acyl-carrier protein] | cytosol | 4.2.1.61 | - | -
EAR180x: Enoyl-[acyl-carrier-protein] reductase (NADH) (n-C18:0) | H+ + NADH + Trans-octadec-2-enoyl-[acyl-carrier protein] -> NAD+ + Octadecanoyl-ACP (n-C18:0ACP) | cytosol | 1.3.1.9 | - | -
AACPS2: Acyl-[acyl-carrier-protein] synthetase  (n-C14:1) | Acyl carrier protein + ATP + Tetradecenoate (n-C14:1) -> AMP + Diphosphate + Cis-tetradec-7-enoyl-[acyl-carrier protein] (n-C14:1) | cytosol | 6.2.1.20 | WP_091183183.1 | -
3OAS161: 3-oxoacyl-[acyl-carrier-protein] synthase (n-C16:1) | H+ + Malonyl-[acyl-carrier protein] + Cis-tetradec-7-enoyl-[acyl-carrier protein] (n-C14:1) -> 3-oxo-cis-palm-9-eoyl-[acyl-carrier protein] + Acyl carrier protein + CO2 | cytosol | 2.3.1.41 | WP_091185750.1 | -
3OAR161: 3-oxoacyl-[acyl-carrier-protein] reductase (n-C16:1) | 3-oxo-cis-palm-9-eoyl-[acyl-carrier protein] + H+ + NADPH -> (R)-3-hydroxy-cis-palm-9-eoyl-[acyl-carrier protein] + NADP+ | cytosol | 1.1.1.100 | WP_091178905.1 or WP_091179880.1 or WP_091181669.1 or WP_091182283.1 or WP_091182354.1 or WP_091183664.1 | -
3HAD161: 3-hydroxyacyl-[acyl-carrier-protein] dehydratase (n-C16:1) | (R)-3-hydroxy-cis-palm-9-eoyl-[acyl-carrier protein] -> H2O + Trans-3-cis-9-palmitoleoyl-[acyl-carrier protein] | cytosol | 4.2.1.61 | - | -
EAR161y: Enoyl-[acyl-carrier-protein] reductase (NADPH) (n-C16:1) | H+ + NADPH + Trans-3-cis-9-palmitoleoyl-[acyl-carrier protein] -> Cis-hexadec-9-enoyl-[acyl-carrier protein] (n-C16:1) + NADP+ | cytosol | 1.3.1.10 | - | -
3OAS181: 3-oxoacyl-[acyl-carrier-protein] synthase (n-C18:1) | H+ + Cis-hexadec-9-enoyl-[acyl-carrier protein] (n-C16:1) + Malonyl-[acyl-carrier protein] -> 3-oxo-cis-vacc-11-enoyl-[acyl-carrier protein] + Acyl carrier protein + CO2 | cytosol | 2.3.1.179 | WP_091185750.1 | -
3OAR181: 3-oxoacyl-[acyl-carrier-protein] reductase (n-C18:1) | 3-oxo-cis-vacc-11-enoyl-[acyl-carrier protein] + H+ + NADPH -> (R)-3-hydroxy-cis-vacc-11-enoyl-[acyl-carrier protein] + NADP+ | cytosol | 1.1.1.100 | WP_091178905.1 or WP_091179880.1 or WP_091181669.1 or WP_091182283.1 or WP_091182354.1 or WP_091183664.1 | -
3HAD181: 3-hydroxyacyl-[acyl-carrier-protein] dehydratase (n-C18:1) | (R)-3-hydroxy-cis-vacc-11-enoyl-[acyl-carrier protein] -> H2O + Trans-3-cis-11-vacceoyl-[acyl-carrier protein] | cytosol | 4.2.1.61 | - | -
EAR181x: Enoyl-[acyl-carrier-protein] reductase (NADH) (n-C18:1) | H+ + NADH + Trans-3-cis-11-vacceoyl-[acyl-carrier protein] -> NAD+ + Cis-octadec-11-enoyl-[acyl-carrier protein] (n-C18:1) | cytosol | 1.3.1.9 | - | -
AACPS3: Acyl-[acyl-carrier-protein] synthetase  (n-C16:0) | Acyl carrier protein + ATP + Hexadecanoate (n-C16:0) -> AMP + Palmitoyl-ACP (n-C16:0ACP) + Diphosphate | cytosol | 6.2.1.20 | WP_091183183.1 | -
AACPS4: Acyl-[acyl-carrier-protein] synthetase  (n-C16:1) | Acyl carrier protein + ATP + Hexadecenoate (n-C16:1) -> AMP + Cis-hexadec-9-enoyl-[acyl-carrier protein] (n-C16:1) + Diphosphate | cytosol | - | WP_091183183.1 | -
AACPS6: Acyl-[acyl-carrier-protein] synthetase  (n-C18:0) | Acyl carrier protein + ATP + Octadecanoate (n-C18:0) -> AMP + Octadecanoyl-ACP (n-C18:0ACP) + Diphosphate | cytosol | 6.2.1.20 | WP_091183183.1 | -
AACPS7: Acyl-[acyl-carrier-protein] synthetase  (n-C12:0) | Acyl carrier protein + ATP + Dodecanoate (n-C12:0) -> AMP + Dodecanoyl-ACP (n-C12:0ACP) + Diphosphate | cytosol | 6.2.1. | WP_091183183.1 | -
3OAS140: 3-oxoacyl-[acyl-carrier-protein] synthase (n-C14:0) | Dodecanoyl-ACP (n-C12:0ACP) + H+ + Malonyl-[acyl-carrier protein] -> 3-Oxotetradecanoyl-[acyl-carrier protein] + Acyl carrier protein + CO2 | cytosol | 2.3.1.86 | WP_091185750.1 | -
3OAR140: 3-oxoacyl-[acyl-carrier-protein] reductase (n-C14:0) | 3-Oxotetradecanoyl-[acyl-carrier protein] + H+ + NADPH <-> (R)-3-Hydroxytetradecanoyl-[acyl-carrier protein] + NADP+ | cytosol | 2.3.1.86 | WP_091178905.1 or WP_091179880.1 or WP_091181669.1 or WP_091182283.1 or WP_091182354.1 or WP_091183664.1 | -
AACPS8: Acyl-[acyl-carrier-protein] synthetase  (n-C10:0) | Acyl carrier protein + ATP + Decanoate (n-C10:0) -> AMP + Decanoyl-ACP (n-C10:0ACP) + Diphosphate | cytosol | 6.2.1.20 | WP_091183183.1 | -
3OAS120: 3-oxoacyl-[acyl-carrier-protein] synthase (n-C12:0) | Decanoyl-ACP (n-C10:0ACP) + H+ + Malonyl-[acyl-carrier protein] -> 3-Oxododecanoyl-[acyl-carrier protein] + Acyl carrier protein + CO2 | cytosol | 2.3.1.86 | WP_091185750.1 | -
3OAR120: 3-oxoacyl-[acyl-carrier-protein] reductase (n-C12:0) | 3-Oxododecanoyl-[acyl-carrier protein] + H+ + NADPH <-> (R)-3-Hydroxydodecanoyl-[acyl-carrier protein] + NADP+ | cytosol | 2.3.1.86 | WP_091178905.1 or WP_091179880.1 or WP_091181669.1 or WP_091182283.1 or WP_091182354.1 or WP_091183664.1 | -
AACPS9: Acyl-[acyl-carrier-protein] synthetase  (n-C8:0) | Acyl carrier protein + ATP + Octanoate (n-C8:0) -> AMP + Octanoyl-ACP (n-C8:0ACP) + Diphosphate | cytosol | 6.2.1. | WP_091183183.1 | -
3OAS100: 3-oxoacyl-[acyl-carrier-protein] synthase (n-C10:0) | H+ + Malonyl-[acyl-carrier protein] + Octanoyl-ACP (n-C8:0ACP) -> 3-Oxodecanoyl-[acyl-carrier protein] + Acyl carrier protein + CO2 | cytosol | 2.3.1.86 | WP_091185750.1 | -
3OAR100: 3-oxoacyl-[acyl-carrier-protein] reductase (n-C10:0) | 3-Oxodecanoyl-[acyl-carrier protein] + H+ + NADPH <-> (R)-3-Hydroxydecanoyl-[acyl-carrier protein] + NADP+ | cytosol | 2.3.1.86 | WP_091178905.1 or WP_091179880.1 or WP_091181669.1 or WP_091182283.1 or WP_091182354.1 or WP_091183664.1 | -
3HAD100: 3-hydroxyacyl-[acyl-carrier-protein] dehydratase (n-C10:0) | (R)-3-Hydroxydecanoyl-[acyl-carrier protein] -> H2O + Trans-Dec-2-enoyl-[acyl-carrier protein] | cytosol | 4.2.1.59 | - | -
T2DECAI: Trans-2-decenoyl-ACP isomerase | Trans-Dec-2-enoyl-[acyl-carrier protein] <-> Cis-dec-3-enoyl-[acyl-carrier protein] (n-C10:1) | cytosol | - | - | -
3OAS121: 3-oxoacyl-[acyl-carrier-protein] synthase (n-C12:1) | Cis-dec-3-enoyl-[acyl-carrier protein] (n-C10:1) + H+ + Malonyl-[acyl-carrier protein] -> 3-oxo-cis-dodec-5-enoyl-[acyl-carrier protein] + Acyl carrier protein + CO2 | cytosol | 2.3.1.41 | WP_091185750.1 | -
3OAR121: 3-oxoacyl-[acyl-carrier-protein] reductase (n-C12:1) | 3-oxo-cis-dodec-5-enoyl-[acyl-carrier protein] + H+ + NADPH -> (R)-3-hydroxy-cis-dodec-5-enoyl-[acyl-carrier protein] + NADP+ | cytosol | 1.1.1.100 | WP_091178905.1 or WP_091179880.1 or WP_091181669.1 or WP_091182283.1 or WP_091182354.1 or WP_091183664.1 | -
3HAD121: 3-hydroxyacyl-[acyl-carrier-protein] dehydratase (n-C12:1) | (R)-3-hydroxy-cis-dodec-5-enoyl-[acyl-carrier protein] -> H2O + Trans-3-cis-5-dodecenoyl-[acyl-carrier protein] | cytosol | 4.2.1.61 | - | -
EAR121y: Enoyl-[acyl-carrier-protein] reductase (NADPH) (n-C12:1) | H+ + NADPH + Trans-3-cis-5-dodecenoyl-[acyl-carrier protein] -> Cis-dodec-5-enoyl-[acyl-carrier protein] (n-C12:1) + NADP+ | cytosol | 1.3.1.10 | - | -
3OAS141: 3-oxoacyl-[acyl-carrier-protein] synthase (n-C14:1) | Cis-dodec-5-enoyl-[acyl-carrier protein] (n-C12:1) + H+ + Malonyl-[acyl-carrier protein] -> 3-oxo-cis-myristol-7-eoyl-[acyl-carrier protein] + Acyl carrier protein + CO2 | cytosol | 2.3.1.41 | WP_091185750.1 | -
3OAR141: 3-oxoacyl-[acyl-carrier-protein] reductase (n-C14:1) | 3-oxo-cis-myristol-7-eoyl-[acyl-carrier protein] + H+ + NADPH -> (R)-3-hydroxy-cis-myristol-7-eoyl-[acyl-carrier protein] + NADP+ | cytosol | 1.1.1.100 | WP_091178905.1 or WP_091179880.1 or WP_091181669.1 or WP_091182283.1 or WP_091182354.1 or WP_091183664.1 | -
3HAD141: 3-hydroxyacyl-[acyl-carrier-protein] dehydratase (n-C14:1) | (R)-3-hydroxy-cis-myristol-7-eoyl-[acyl-carrier protein] -> H2O + Trans-3-cis-7-myristoleoyl-[acyl-carrier protein] | cytosol | 4.2.1.61 | - | -
EAR141y: Enoyl-[acyl-carrier-protein] reductase (NADPH) (n-C14:1) | H+ + NADPH + Trans-3-cis-7-myristoleoyl-[acyl-carrier protein] -> NADP+ + Cis-tetradec-7-enoyl-[acyl-carrier protein] (n-C14:1) | cytosol | 1.3.1.10 | - | -
ALAALAr: D-alanine-D-alanine ligase (reversible) | 2 D-Alanine + ATP <-> ADP + D-Alanyl-D-alanine + H+ + Phosphate | cytosol | 6.3.2.4 | WP_091181158.1 or WP_091187781.1 | -
UGMDDS: UDP-N-acetylmuramoyl-L-alanyl-D-glutamyl-meso-2,6-diaminopimeloyl-D-alanyl-D-alanine synthetase | D-Alanyl-D-alanine + ATP + UDP-N-acetylmuramoyl-L-alanyl-D-gamma-glutamyl-meso-2,6-diaminopimelate -> ADP + H+ + Phosphate + UDP-N-acetylmuramoyl-L-alanyl-D-glutamyl-meso-2,6-diaminopimeloyl-D-alanyl-D-alanine | cytosol | 6.3.2.10 | WP_091187994.1 | -
PAPPT3: Phospho-N-acetylmuramoyl-pentapeptide-transferase (meso-2,6-diaminopimelate) | Undecaprenyl phosphate + UDP-N-acetylmuramoyl-L-alanyl-D-glutamyl-meso-2,6-diaminopimeloyl-D-alanyl-D-alanine -> Undecaprenyl-diphospho-N-acetylmuramoyl-L-alanyl-D-glutamyl-meso-2,6-diaminopimeloyl-D-alanyl-D-alanine + UMP | cytosol | 2.7.8.13 | WP_091187997.1 | -
UAGPT3: UDP-N-acetylglucosamine-N-acetylmuramyl-(pentapeptide)pyrophosphoryl-undecaprenol N-acetylglucosamine transferase | UDP-N-acetyl-D-glucosamine + Undecaprenyl-diphospho-N-acetylmuramoyl-L-alanyl-D-glutamyl-meso-2,6-diaminopimeloyl-D-alanyl-D-alanine -> H+ + Undecaprenyl-diphospho-N-acetylmuramoyl-(N-acetylglucosamine)-L-ala-D-glu-meso-2,6-diaminopimeloyl-D-ala-D-ala + UDP | cytosol | 2.4.1.227 | WP_091188005.1 | -
FACOAL100t2pp: Fatty-acid-CoA ligase (decanoate transport via vectoral Co-A coupling) | ATP [cytosol] + CoA [cytosol] + Decanoate (n-C10:0) [periplasm] + H+ [periplasm] -> AMP [cytosol] + Decanoyl-CoA (n-C10:0CoA) [cytosol] + H+ [cytosol] + Diphosphate [cytosol] | several | - | WP_091180870.1 or WP_091183183.1 or WP_091186598.1 or WP_091187446.1 or WP_091187919.1 | -
FACOAE100: Fatty-acid-CoA thioesterase (decanoate) | Decanoyl-CoA (n-C10:0CoA) + H2O -> CoA + Decanoate (n-C10:0) + H+ | cytosol | 3.1.2.2 | WP_091185434.1 | -
FACOAL120t2pp: Fatty-acid-CoA ligase (dodecanoate transport via vectoral Co-A coupling) | ATP [cytosol] + CoA [cytosol] + Dodecanoate (n-C12:0) [periplasm] + H+ [periplasm] -> AMP [cytosol] + Dodecanoyl-CoA (n-C12:0CoA) [cytosol] + H+ [cytosol] + Diphosphate [cytosol] | several | - | WP_091180870.1 or WP_091183183.1 or WP_091186598.1 or WP_091187446.1 or WP_091187919.1 | -
FACOAE120: Fatty-acid-CoA thioesterase (dodecanoate) | Dodecanoyl-CoA (n-C12:0CoA) + H2O -> CoA + Dodecanoate (n-C12:0) + H+ | cytosol | 3.1.2.2 | WP_091185434.1 | -
FACOAL140t2pp: Fatty-acid-CoA ligase (tetradecanoate transport via vectoral Co-A coupling) | ATP [cytosol] + CoA [cytosol] + H+ [periplasm] + Tetradecanoate (n-C14:0) [periplasm] -> AMP [cytosol] + H+ [cytosol] + Diphosphate [cytosol] + Tetradecanoyl-CoA (n-C14:0CoA) [cytosol] | several | - | WP_091180870.1 or WP_091183183.1 or WP_091186598.1 or WP_091187446.1 or WP_091187919.1 | -
FACOAE140: Fatty-acid-CoA thioesterase (tetradecanoate) | H2O + Tetradecanoyl-CoA (n-C14:0CoA) -> CoA + H+ + Tetradecanoate (n-C14:0) | cytosol | 3.1.2.2 | WP_091185434.1 | -
FACOAL141t2pp: Fatty-acid-CoA ligase (tetradecenoate transport via vectoral Co-A coupling) | ATP [cytosol] + CoA [cytosol] + H+ [periplasm] + Tetradecenoate (n-C14:1) [periplasm] -> AMP [cytosol] + H+ [cytosol] + Diphosphate [cytosol] + Tetradecenoyl-CoA (n-C14:1CoA) [cytosol] | several | - | WP_091180870.1 or WP_091183183.1 or WP_091186598.1 or WP_091187446.1 or WP_091187919.1 | -
FACOAE141: Fatty-acid-CoA thioesterase (tetradecenoate) | H2O + Tetradecenoyl-CoA (n-C14:1CoA) -> CoA + H+ + Tetradecenoate (n-C14:1) | cytosol | - | WP_091185434.1 | -
FACOAL160t2pp: Fatty-acid-CoA ligase (hexadecanoate transport via vectoral Co-A coupling) | ATP [cytosol] + CoA [cytosol] + H+ [periplasm] + Hexadecanoate (n-C16:0) [periplasm] -> AMP [cytosol] + H+ [cytosol] + Palmitoyl-CoA (n-C16:0CoA) [cytosol] + Diphosphate [cytosol] | several | - | WP_091180870.1 or WP_091183183.1 or WP_091186598.1 or WP_091187446.1 or WP_091187919.1 | -
FACOAE160: Fatty-acid-CoA thioesterase (hexadecanoate) | H2O + Palmitoyl-CoA (n-C16:0CoA) -> CoA + H+ + Hexadecanoate (n-C16:0) | cytosol | 3.1.2.22 | WP_091185434.1 | -
FACOAL161t2pp: Fatty-acid-CoA ligase (hexadecenoate transport via vectoral Co-A coupling) | ATP [cytosol] + CoA [cytosol] + H+ [periplasm] + Hexadecenoate (n-C16:1) [periplasm] -> AMP [cytosol] + H+ [cytosol] + Hexadecenoyl-CoA (n-C16:1CoA) [cytosol] + Diphosphate [cytosol] | several | - | WP_091180870.1 or WP_091183183.1 or WP_091186598.1 or WP_091187446.1 or WP_091187919.1 | -
FACOAE161: Fatty-acid-CoA thioesterase (hexadecenoate) | H2O + Hexadecenoyl-CoA (n-C16:1CoA) -> CoA + H+ + Hexadecenoate (n-C16:1) | cytosol | - | WP_091185434.1 | -
FACOAL180t2pp: Fatty-acid-CoA ligase (octadecanoate transport via vectoral Co-A coupling) | ATP [cytosol] + CoA [cytosol] + H+ [periplasm] + Octadecanoate (n-C18:0) [periplasm] -> AMP [cytosol] + H+ [cytosol] + Diphosphate [cytosol] + Stearoyl-CoA (n-C18:0CoA) [cytosol] | several | - | WP_091180870.1 or WP_091183183.1 or WP_091186598.1 or WP_091187446.1 or WP_091187919.1 | -
FACOAE180: Fatty-acid-CoA thioesterase (octadecanoate) | H2O + Stearoyl-CoA (n-C18:0CoA) -> CoA + H+ + Octadecanoate (n-C18:0) | cytosol | 3.1.2.2 | WP_091185434.1 | -
FACOAL181t2pp: Fatty-acid-CoA ligase (octadecenoate transport via vectoral Co-A coupling) | ATP [cytosol] + CoA [cytosol] + H+ [periplasm] + Octadecenoate (n-C18:1) [periplasm] -> AMP [cytosol] + H+ [cytosol] + Octadecenoyl-CoA (n-C18:1CoA) [cytosol] + Diphosphate [cytosol] | several | - | WP_091180870.1 or WP_091183183.1 or WP_091186598.1 or WP_091187446.1 or WP_091187919.1 | -
FACOAE181: Fatty-acid-CoA thioesterase (octadecenoate) | H2O + Octadecenoyl-CoA (n-C18:1CoA) -> CoA + H+ + Octadecenoate (n-C18:1) | cytosol | - | WP_091185434.1 | -
FACOAL60t2pp: Fatty-acid-CoA ligase (hexanoate transport via vectoral Co-A coupling) | ATP [cytosol] + CoA [cytosol] + H+ [periplasm] + Hexanoate (n-C6:0) [periplasm] -> AMP [cytosol] + H+ [cytosol] + Hexanoyl-CoA (n-C6:0CoA) [cytosol] + Diphosphate [cytosol] | several | - | WP_091180870.1 or WP_091183183.1 or WP_091186598.1 or WP_091187446.1 or WP_091187919.1 | -
FACOAE60: Fatty-acid-CoA thioesterase (hexanoate) | H2O + Hexanoyl-CoA (n-C6:0CoA) -> CoA + H+ + Hexanoate (n-C6:0) | cytosol | - | WP_091185434.1 | -
FACOAL80t2pp: Fatty-acid-CoA ligase (octanoate transport via vectoral Co-A coupling) | ATP [cytosol] + CoA [cytosol] + H+ [periplasm] + Octanoate (n-C8:0) [periplasm] -> AMP [cytosol] + H+ [cytosol] + Octanoyl-CoA (n-C8:0CoA) [cytosol] + Diphosphate [cytosol] | several | - | WP_091180870.1 or WP_091183183.1 or WP_091186598.1 or WP_091187446.1 or WP_091187919.1 | -
FACOAE80: Fatty-acid-CoA thioesterase (octanoate) | H2O + Octanoyl-CoA (n-C8:0CoA) -> CoA + H+ + Octanoate (n-C8:0) | cytosol | - | WP_091185434.1 | -
G1PACT: Glucosamine-1-phosphate N-acetyltransferase | Acetyl-CoA + D-Glucosamine 1-phosphate -> N-Acetyl-D-glucosamine 1-phosphate + CoA + H+ | cytosol | 2.3.1.157 | WP_091178830.1 or WP_091187642.1 | -
UAGDP: UDP-N-acetylglucosamine diphosphorylase | N-Acetyl-D-glucosamine 1-phosphate + H+ + UTP -> Diphosphate + UDP-N-acetyl-D-glucosamine | cytosol | 2.7.7.23 | WP_091178830.1 or WP_091187642.1 | -
UAGCVT: UDP-N-acetylglucosamine 1-carboxyvinyltransferase | Phosphoenolpyruvate + UDP-N-acetyl-D-glucosamine -> Phosphate + UDP-N-acetyl-3-O-(1-carboxyvinyl)-D-glucosamine | cytosol | 2.5.1.7 | WP_091187775.1 | -
UAPGR: UDP-N-acetylenolpyruvoylglucosamine reductase | H+ + NADPH + UDP-N-acetyl-3-O-(1-carboxyvinyl)-D-glucosamine -> NADP+ + UDP-N-acetylmuramate | cytosol | 1.3.1.98 | WP_091186680.1 | -
UAMAS: UDP-N-acetylmuramoyl-L-alanine synthetase | L-Alanine + ATP + UDP-N-acetylmuramate -> ADP + H+ + Phosphate + UDP-N-acetylmuramoyl-L-alanine | cytosol | 6.3.2.8 | WP_091188007.1 | -
UAMAGS: UDP-N-acetylmuramoyl-L-alanyl-D-glutamate synthetase | ATP + D-Glutamate + UDP-N-acetylmuramoyl-L-alanine -> ADP + H+ + Phosphate + UDP-N-acetylmuramoyl-L-alanyl-D-glutamate | cytosol | 6.3.2.9 | WP_091188000.1 | -
UAAGDS: UDP-N-acetylmuramoyl-L-alanyl-D-glutamyl-meso-2,6-diaminopimelate synthetase | Meso-2,6-Diaminoheptanedioate + ATP + UDP-N-acetylmuramoyl-L-alanyl-D-glutamate -> ADP + H+ + Phosphate + UDP-N-acetylmuramoyl-L-alanyl-D-gamma-glutamyl-meso-2,6-diaminopimelate | cytosol | 6.3.2.13 | WP_091184818.1 | -
G1PCTYT: Alpha-D-glucose cytidylyltransferase | CTP + D-Glucose 1-phosphate + H+ <-> Diphosphate + CDP-glucose | cytosol | 2.7.7.33 | - | -
CDPGLC46DH: CDP glucose 4 6 dehydratase | CDP-glucose -> H2O + CDP-4-dehydro-6-deoxy-D-glucose | cytosol | 4.2.1.45 | - | -
CDP4D6DGLCRx: CDP 4 dehydro 6 deoxyglucose reductase | H+ + NADH + CDP-4-dehydro-6-deoxy-D-glucose -> H2O + NAD+ + CDP-4-dehydro-3-6-dideoxy-D-glucose | cytosol | - | - | -
CDPABEQS: CDP abequose synthase | H+ + NADH + CDP-4-dehydro-3-6-dideoxy-D-glucose -> NAD+ + CDP-abequose | cytosol | - | - | -
G1PTT: Glucose-1-phosphate thymidylyltransferase | DTTP + D-Glucose 1-phosphate + H+ -> DTDPglucose + Diphosphate | cytosol | 2.7.7.24 | WP_091179001.1 or WP_091183818.1 or WP_091187640.1 | -
TDPGDH: DTDPglucose 4,6-dehydratase | DTDPglucose -> DTDP-4-dehydro-6-deoxy-D-glucose + H2O | cytosol | 4.2.1.46 | WP_091178938.1 or WP_091179003.1 or WP_091180684.1 | -
TDPDRE: DTDP-4-dehydrorhamnose 3,5-epimerase | DTDP-4-dehydro-6-deoxy-D-glucose -> DTDP-4-dehydro-6-deoxy-L-mannose | cytosol | 5.1.3.13 | WP_091183815.1 | -
TDPDRR: DTDP-4-dehydrorhamnose reductase | DTDP-4-dehydro-6-deoxy-L-mannose + H+ + NADPH -> DTDP-L-rhamnose + NADP+ | cytosol | 1.1.1.133 | WP_091183813.1 | -
GALUi: UTP-glucose-1-phosphate uridylyltransferase (irreversible) | D-Glucose 1-phosphate + H+ + UTP -> Diphosphate + UDPglucose | cytosol | 2.7.7.9 | WP_091184319.1 | -
UDPGD: UDPglucose 6-dehydrogenase | H2O + 2 NAD+ + UDPglucose -> 3 H+ + 2 NADH + UDP-D-glucuronate | cytosol | 1.1.1.22 | WP_091183858.1 or WP_091183893.1 | -
GF6PTA: Glutamine-fructose-6-phosphate transaminase | D-Fructose 6-phosphate + L-Glutamine -> D-Glucosamine 6-phosphate + L-Glutamate | cytosol | 2.6.1.16 | WP_091179304.1 | -
PGAMT: Phosphoglucosamine mutase | D-Glucosamine 1-phosphate <-> D-Glucosamine 6-phosphate | cytosol | 5.4.2.10 | WP_091179816.1 | -
GLUR: Glutamate racemase | D-Glutamate <-> L-Glutamate | cytosol | 5.1.1.3 | WP_091187652.1 | -
MAN1PT2: Mannose-1-phosphate guanylyltransferase (GDP) | GDP + H+ + D-Mannose 1-phosphate -> GDP-D-mannose + Phosphate | cytosol | 2.7.7.22 | WP_091179074.1 | -
MI1PP: Myo-inositol 1-phosphatase | H2O + 1D-myo-Inositol 1-phosphate -> Myo-Inositol + Phosphate | cytosol | 3.1.3.25 | WP_091179682.1 or WP_091187691.1 | -
MPTGex: Murein polymerizing transglycosylase | 2 Undecaprenyl-diphospho-N-acetylmuramoyl-(N-acetylglucosamine)-L-ala-D-glu-meso-2,6-diaminopimeloyl-D-ala-D-ala -> 2 H+ + Two linked disacharide pentapeptide murein units (uncrosslinked, middle of chain) + 2 Undecaprenyl diphosphate | extracellular space | - | WP_091183951.1 | -
MCTP1Aex: Murein crosslinking transpeptidase 1A:(A2pm->D-ala) (periplasm) | Two linked disacharide pentapeptide murein units (uncrosslinked, middle of chain) -> D-Alanine + Two disacharide linked murein units, pentapeptide crosslinked tetrapeptide (A2pm->D-ala) (middle of chain) | extracellular space | - | WP_091183951.1 | -
MCTP1Bex: Murein crosslinking transpeptidase 1B:(A2pm->A2pm) (periplasm) | Two linked disacharide pentapeptide murein units (uncrosslinked, middle of chain) -> D-Alanyl-D-alanine + Two disacharide linked murein units, pentapeptide corsslinked tripeptide (A2pm->A2pm) (middle of chain) | extracellular space | - | WP_091183951.1 | -
MPTG2ex: Murein polymerizing transglycosylase 2 (three linked units) | Two linked disacharide pentapeptide murein units (uncrosslinked, middle of chain) + Undecaprenyl-diphospho-N-acetylmuramoyl-(N-acetylglucosamine)-L-ala-D-glu-meso-2,6-diaminopimeloyl-D-ala-D-ala -> H+ + Three linked disacharide pentapeptide murein units (uncrosslinked, middle of chain) + Undecaprenyl diphosphate | extracellular space | - | WP_091183951.1 | -
MCTP2Aex: Murein crosslinking transpeptidase 1A:(A2pm->D-ala) (periplasm) | Three linked disacharide pentapeptide murein units (uncrosslinked, middle of chain) -> 2 D-Alanine + Three disacharide linked murein units (pentapeptide crosslinked tetrapeptide (A2pm->D-ala) tetrapeptide corsslinked tetrapeptide (A2pm->D-ala)) (middle of chain) | extracellular space | - | WP_091183951.1 | -
OACT: O-antigen Acetyl-Transferase | Acetyl-CoA + Undecaprenyl diphosphate galactose-rhamnose-mannose-abequose -> CoA + Undecaprenyl diphosphate galactose-rhamnose-mannose-abequose-acetyl | cytosol | - | - | -
UDCPDP: Undecaprenyl-diphosphatase | H2O + Undecaprenyl diphosphate -> H+ + Phosphate + Undecaprenyl phosphate | cytosol | - | WP_091183443.1 or WP_091186337.1 | -

Genes: WP_091178905.1, WP_091179880.1, WP_091181669.1, WP_091182283.1, WP_091182354.1, WP_091183664.1, WP_091185750.1, WP_091183183.1, WP_091181158.1, WP_091187781.1, WP_091185434.1, WP_091180870.1, WP_091186598.1, WP_091187446.1, WP_091187919.1, WP_091178830.1, WP_091187642.1, WP_091179001.1, WP_091183818.1, WP_091187640.1, WP_091184319.1, WP_091179304.1, WP_091187652.1, WP_091179074.1, WP_091183951.1, WP_091179682.1, WP_091187691.1, WP_091187997.1, WP_091179816.1, WP_091183815.1, WP_091183813.1, WP_091178938.1, WP_091179003.1, WP_091180684.1, WP_091184818.1, WP_091187775.1, WP_091188005.1, WP_091188000.1, WP_091188007.1, WP_091186680.1, WP_091183443.1, WP_091186337.1, WP_091183858.1, WP_091183893.1, WP_091187994.1